AGORA2 Klebsiella pneumoniae subsp pneumoniae KPNIH14: Sphingolipid metabolism
Organism: Klebsiella pneumoniae subsp pneumoniae KPNIH14
12 reactions and 14 genes.
Reactions are grouped by the subsystem they have in other AGORA2 strains.

reaction | equation | compartment | EC | gene rule | PMID
AGAGGCERH: N-Acetyl-D-galactosaminyl-(N-acetylneuraminyl)-D-galactosyl-D-glucosylceramide Hydrolase | N-Acetyl-D-galactosaminyl-1,4-beta-N-acetylneuraminyl-2,3-alpha-D- galactosyl-1,4-beta-D-glucosylceramide + Water ⇌ N-acetylneuraminate + GA2 | cytoplasm | - | WP_004151964.1 or WP_002912825.1 or KPNIH14_RS20340 or KPNIH14_RS23425 or KPNIH14_RS24990 | -
DGALGCH: (N-Acetylneuraminyl)-D-galactosyl-D-glucosylceramide hydrolase | beta-D-Galactosyl-1,4-beta-D-glucosylceramide + N-acetylneuraminate ⇌ alpha-N-acetylneuraminosyl-(2->3)-beta-D-galactosyl-(1->4)-beta-D-glucosylceramide(1-) + Water | cytoplasm | - | WP_002912825.1 or KPNIH14_RS20340 or WP_004151964.1 or KPNIH14_RS23425 or KPNIH14_RS24990 | -
BGBGCGH: beta-D-Galactosyl-1,4-beta-D-glucosylceramide galactohydrolase | beta-D-Galactosyl-1,4-beta-D-glucosylceramide + Water ⇌ D-Galactose + D-glucosyl-N-acylsphingosine | cytoplasm | - | KPNIH14_RS15320 or KPNIH14_RS26650 or KPNIH14_RS04910 or WP_002892001.1 | -
BGSLGCGH: beta-D-Galactosyl-1,4-beta-D-glucosylceramide galactohydrolase | beta-D-Galactosyl-1,4-beta-D-glucosylceramide + Water ⇌ beta D-Galactose + D-glucosyl-N-acylsphingosine | cytoplasm | - | KPNIH14_RS04910 or WP_002892001.1 or KPNIH14_RS15320 or KPNIH14_RS26650 | -
HMR_0767: Phosphatidate Phosphatase | ceramide 1-phosphate(2-) + Water → N-acylsphingosine + hydrogenphosphate | cytoplasm | 3.1.3.4 | WP_002911505.1 | -
SMS: Sphingomyelin Synthase (Homo Sapiens) | N-acylsphingosine + Phosphatidylcholine → diglyceride + sphingomyelin betaine | cytoplasm | - | WP_002921035.1 | -
HMR_0795: Sphingomyelin Phosphodiesterase | Water + sphingomyelin betaine → choline phosphate(1-) + N-acylsphingosine + proton | cytoplasm | 3.1.4.12 | WP_002886704.1 or KPNIH14_RS12980 | -
r0789: S-Adenosyl-L-Methionine:Phosphodimethylethanolamine N-Methyltransferase | Phosphodimethylethanolamine + S-Adenosyl-L-methionine ⇌ S-Adenosyl-L-homocysteine + choline phosphate(1-) | cytoplasm | 2.1.1.103 | WP_004150429.1 | -
r0788: S-Adenosyl-L-Methionine:Methylethanolamine Phosphate N-Methyltransferase | N-methylethanolaminium phosphate(1-) + S-Adenosyl-L-methionine ⇌ Phosphodimethylethanolamine + S-Adenosyl-L-homocysteine + 2 proton | cytoplasm | 2.1.1.103 | WP_004150429.1 | -
HMR_0775: Phosphatidate Phosphatase | Water + sphingosine 1-phosphate(1-) → hydrogenphosphate + sphingosine(1+) | cytoplasm | 3.1.3.4 | WP_002911505.1 | -
NEU21: Sialidase, Cytosol (Neu2) | N-acetylneuraminosyl-D-galactosyl-N-acetyl-D-galactosaminyl-(N-acetylneuraminosyl)-D-galactosyl-D-glucosylceramide dianion + Water → N-acetylneuraminate + ganglioside GM1 | cytoplasm | - | KPNIH14_RS23425 or KPNIH14_RS20340 or WP_002912825.1 or WP_004151964.1 or KPNIH14_RS24990 | -
r0787: 3-Sn-Phosphatidate Phosphohydrolase Sphingolipid Metabolism | Water + (2S,3R)-2-azaniumyl-3-hydroxyoctadecyl phosphate → hydrogenphosphate + sphinganine(1+) | cytoplasm | 3.1.3.4 | WP_002911505.1 | -